Path2Models BMID000000141630: Steroid degradation
Organism: Salmonella enterica subsp. enterica serovar Typhi str. P-stx-12
6 reactions.
The model assigns no subsystems; reactions are grouped by the KEGG pathway of their KEGG reaction, so a group may be only a fragment of its pathway. Arrows are two-way because the pipeline did not curate directions.

1. 4,5:9,10-diseco-3-hydroxy-5,9,17-trioxoandrosta-1(10),2-diene-4-oate hydrolase ( (2Z,4Z)-2-hydroxyhexa-2,4-dienoate-forming) (MNXR61251_i), EC 3.7.1.17
   H2O + 3-Hydroxy-5,9,17-trioxo-4,5:9,10-disecoandrosta-1(10),2-dien-4-oate <=> H(+) + 2-Hydroxy-cis-hex-2,4-dienoate + 9,17-dioxo-1,2,3,4,10,19-hexanorandrostan-5-oate  (intracellular)

2. 3,4-Dihydroxy-9,10-secoandrosta-1,3,5(10)-triene-9,17-dione:oxygen 4,5-oxidoreductase (decyclizing) (MNXR56775_i), EC 1.13.11.25
   H(+) + 3-Hydroxy-5,9,17-trioxo-4,5:9,10-disecoandrosta-1(10),2-dien-4-oate <=> 3,4-dihydroxy-9,10-secoandrosta-1,3,5(10)-triene-9,17-dione + dioxygen  (intracellular)

3. 3-hydroxy-9,10-secoandrosta-1,3,5(10)-triene-9,17-dione,FMNH2:oxygen oxidoreductase (MNXR61233_i), EC 1.14.14.12
   H(+) + H2O + 3,4-dihydroxy-9,10-secoandrosta-1,3,5(10)-triene-9,17-dione + flavin mononucleotide <=> FMNH2 + dioxygen + 3-hydroxy-9,10-secoandrosta-1,3,5(10)-triene-9,17-dione  (intracellular)

4. R09885 (MNXR19078_i)
   3-hydroxy-9,10-secoandrosta-1,3,5(10)-triene-9,17-dione <=> 9alpha-hydroxyandrosta-1,4-diene-3,17-dione  (intracellular)

5. androsta-1,4-diene-3,17-dione,NADH:oxygen oxidoreductase (9alpha-hydroxylating) (MNXR19062_i), EC 1.14.13.142
   H2O + 9alpha-hydroxyandrosta-1,4-diene-3,17-dione + NAD(+) <=> H(+) + NADH(2-) + androsta-1,4-diene-3,17-dione + dioxygen  (intracellular)

6. androstenedione:acceptor Delta1-oxidoreductase (MNXR58216_i), EC 1.3.99.4
   androstenedione + an oxidized electron acceptor <=> AH2 + androsta-1,4-diene-3,17-dione  (intracellular)